Pathway: Lysine degradation - Neisseria meningitidis 053442 (serogroup C)
KEGG pathway nmn00310
Organism: Neisseria meningitidis 053442 (serogroup C) (Prokaryotes > Bacteria > Betaproteobacteria > Neisseria)
Projected from a reference pathway through KEGG orthologs, so not all of it need apply to this organism.
Class: Metabolism > Amino acid metabolism

Reactions:
* 5-Oxopentanoate <=> Glutarate. 5-Oxopentanoate + NAD+ + H2O <=> Glutarate + NADH + H+ (R02401, EC 1.2.1.20). Catalysed by succinate-semialdehyde dehydrogenase / glutarate-semialdehyde dehydrogenase: gabD (NMCC_1399).
* [Dihydrolipoyllysine-residue succinyltransferase] S-glutaryldihydrolipoyllysine => Glutaryl-CoA. Glutaryl-CoA + Enzyme N6-(dihydrolipoyl)lysine <=> CoA + [Dihydrolipoyllysine-residue succinyltransferase] S-glutaryldihydrolipoyllysine (R02571, EC 2.3.1.61). Catalysed by 2-oxoglutarate dehydrogenase E2 component (dihydrolipoamide succinyltransferase): sucB (NMCC_0899).
* Enzyme N6-(dihydrolipoyl)lysine => Enzyme N6-(lipoyl)lysine. Enzyme N6-(dihydrolipoyl)lysine + NAD+ <=> Enzyme N6-(lipoyl)lysine + NADH + H+ (R07618, EC 1.8.1.4). Catalysed by dihydrolipoyl dehydrogenase: lpdA2 (NMCC_0890), lpdA3 (NMCC_0900), lpdA (NMCC_1256).
